Nucleotide metabolism - Georgenia yuyongxinii
KEGG pathway gyu01232
Organism: Georgenia yuyongxinii (Prokaryotes > Bacteria > Actinomycetota > Georgenia)
Derived from the reference map by orthology, which does not show that the pathway is active here.
Class: Pathway map

Deoxyribonucleotide biosynthesis, ADP/GDP/CDP/UDP => dATP/dGTP/dCTP/dUTP (module M00053, complete in this genome):
1) ADP => dADP. dADP + Thioredoxin disulfide + H2O <=> Thioredoxin + ADP (R02017, EC 1.17.4.1). Catalysed by ribonucleoside-diphosphate reductase alpha chain: nrdE (FE374_00195), FE374_18640; ribonucleoside-diphosphate reductase beta chain: nrdF (FE374_00200).
2) dADP <=> dATP. ATP + dADP <=> ADP + dATP (R01137, EC 2.7.4.6). Catalysed by nucleoside-diphosphate kinase: FE374_06005.
3) New starting compound: GDP => dGDP. dGDP + Thioredoxin disulfide + H2O <=> GDP + Thioredoxin (R02019, EC 1.17.4.1). Catalysed by ribonucleoside-diphosphate reductase alpha chain: nrdE, FE374_18640; ribonucleoside-diphosphate reductase beta chain: nrdF.
4) dGDP <=> dGTP. ATP + dGDP <=> ADP + dGTP (R01857, EC 2.7.4.6). Catalysed by nucleoside-diphosphate kinase: FE374_06005.
5) New starting compound: CDP => dCDP. dCDP + Thioredoxin disulfide + H2O <=> Thioredoxin + CDP (R02024, EC 1.17.4.1). Catalysed by ribonucleoside-diphosphate reductase alpha chain: nrdE, FE374_18640; ribonucleoside-diphosphate reductase beta chain: nrdF.
6) dCDP <=> dCTP. ATP + dCDP <=> ADP + dCTP (R02326, EC 2.7.4.6). Catalysed by nucleoside-diphosphate kinase: FE374_06005.
7) New starting compound: UDP <=> dUDP. dUDP + Thioredoxin disulfide + H2O <=> Thioredoxin + UDP (R02018, EC 1.17.4.1). Catalysed by ribonucleoside-diphosphate reductase alpha chain: nrdE, FE374_18640; ribonucleoside-diphosphate reductase beta chain: nrdF.
8) dUDP <=> dUTP. ATP + dUDP <=> ADP + dUTP (R02331, EC 2.7.4.6). Catalysed by nucleoside-diphosphate kinase: FE374_06005.

Guanine ribonucleotide biosynthesis, IMP => GDP,GTP (module M00050, complete in this genome):
1) IMP => Xanthosine 5'-phosphate. IMP + NAD+ + H2O <=> Xanthosine 5'-phosphate + NADH + H+ (R01130, EC 1.1.1.205). Catalysed by IMP dehydrogenase: FE374_15430, guaB (FE374_15445).
2) Xanthosine 5'-phosphate => GMP. ATP + Xanthosine 5'-phosphate + Ammonia <=> AMP + Diphosphate + GMP (R01230, EC 6.3.5.2). Catalysed by GMP synthase (glutamine-hydrolysing): FE374_01810, FE374_16630. Alternatively: ATP + Xanthosine 5'-phosphate + L-Glutamine + H2O <=> AMP + Diphosphate + GMP + L-Glutamate (R01231, EC 6.3.5.2). Catalysed by GMP synthase (glutamine-hydrolysing): FE374_01810, FE374_16630.
3) GMP <=> GDP. ATP + GMP <=> ADP + GDP (R00332, EC 2.7.4.8). Catalysed by guanylate kinase: FE374_09925.
4) GDP <=> GTP. ATP + GDP <=> ADP + GTP (R00330, EC 2.7.4.6). Catalysed by nucleoside-diphosphate kinase: FE374_06005.

Pyrimidine ribonucleotide biosynthesis, UMP => UDP/UTP,CDP/CTP (module M00052, complete in this genome):
1) UMP <=> UDP. ATP + UMP <=> ADP + UDP (R00158, EC 2.7.4.22). Catalysed by uridylate kinase: FE374_06165.
2) UDP <=> UTP. ATP + UDP <=> ADP + UTP (R00156, EC 2.7.4.6). Catalysed by nucleoside-diphosphate kinase: FE374_06005.
3) UTP => CTP. ATP + UTP + Ammonia <=> ADP + Orthophosphate + CTP (R00571, EC 6.3.4.2). Catalysed by CTP synthase: FE374_06955. Alternatively: ATP + UTP + L-Glutamine + H2O <=> ADP + Orthophosphate + CTP + L-Glutamate (R00573, EC 6.3.4.2). Catalysed by CTP synthase: FE374_06955.
4) CTP <=> CDP. ATP + CDP <=> ADP + CTP (R00570, EC 2.7.4.6). Catalysed by nucleoside-diphosphate kinase: FE374_06005.

Adenine ribonucleotide degradation, AMP => Urate (module M00958, complete in this genome):
1) AMP => IMP. Reaction R00181. No gene is listed for this step.
2) IMP => Inosine. IMP + H2O <=> Inosine + Orthophosphate (R01126, EC 3.1.3.5). Catalysed by 5'-nucleotidase: FE374_16960; 5'-nucleotidase: FE374_17245; 5'/3'-nucleotidase: FE374_16870.
3) From the substrate of step 1: AMP => Adenosine. AMP + H2O <=> Adenosine + Orthophosphate (R00183, EC 3.1.3.5). Catalysed by 5'-nucleotidase: FE374_16960; 5'-nucleotidase: FE374_17245; 5'/3'-nucleotidase: FE374_16870.
4) Adenosine => Inosine. Adenosine + H2O <=> Inosine + Ammonia (R01560, EC 3.5.4.4). Catalysed by adenosine deaminase: FE374_12310, FE374_16040; purine-nucleoside/S-methyl-5'-thioadenosine phosphorylase / adenosine deaminase: FE374_06610.
5) Inosine <=> Hypoxanthine. Inosine + Orthophosphate <=> Hypoxanthine + alpha-D-Ribose 1-phosphate (R01863, EC 2.4.2.1). Catalysed by purine-nucleoside phosphorylase: FE374_04945, FE374_06315; purine-nucleoside phosphorylase: deoD (FE374_10135); purine-nucleoside/S-methyl-5'-thioadenosine phosphorylase / adenosine deaminase: FE374_06610.
6) Hypoxanthine => Xanthine. Hypoxanthine + NAD+ + H2O <=> Xanthine + NADH + H+ (R01768, EC 1.17.1.4). Catalysed by xanthine dehydrogenase small subunit: FE374_12795; xanthine dehydrogenase large subunit: xdhB (FE374_12800).
7) Xanthine => Urate. Xanthine + NAD+ + H2O <=> Urate + NADH + H+ (R02103, EC 1.17.1.4). Catalysed by xanthine dehydrogenase small subunit: FE374_12795; xanthine dehydrogenase large subunit: xdhB.

Adenine ribonucleotide biosynthesis, IMP => ADP,ATP (module M00049, complete in this genome):
1) IMP => N6-(1,2-Dicarboxyethyl)-AMP. GTP + IMP + L-Aspartate <=> GDP + Orthophosphate + N6-(1,2-Dicarboxyethyl)-AMP (R01135, EC 6.3.4.4). Catalysed by adenylosuccinate synthase: FE374_17215.
2) N6-(1,2-Dicarboxyethyl)-AMP => AMP. N6-(1,2-Dicarboxyethyl)-AMP <=> Fumarate + AMP (R01083, EC 4.3.2.2). Catalysed by adenylosuccinate lyase: purB (FE374_18050).
3) AMP <=> ADP. ATP + AMP <=> 2 ADP (R00127, EC 2.7.4.3). Catalysed by adenylate kinase: FE374_15740.
4) ADP <=> ATP. ATP + NDP <=> ADP + Nucleoside triphosphate (R00331, EC 2.7.4.6). Catalysed by nucleoside-diphosphate kinase: FE374_06005.

Pyrimidine deoxyribonucleotide biosynthesis, UDP => dTTP (module M00938, partly present):
1) UDP <=> dUDP. Reaction R02018 (nrdE, FE374_18640, nrdF), as in step 7 of module M00053.
2) dUDP <=> dUTP. Reaction R02331 (FE374_06005), as in step 8 of module M00053.
3) dUTP => dUMP. Reaction R02100. No gene is listed for this step.
4) dUMP => dTMP. dUMP + 5,10-Methylenetetrahydrofolate <=> Dihydrofolate + dTMP (R02101, EC 2.1.1.45). Catalysed by thymidylate synthase: FE374_12990.
5) dTMP => dTDP. Reaction R02094. No gene is listed for this step.
6) dTDP <=> dTTP. ATP + dTDP <=> ADP + dTTP (R02093, EC 2.7.4.6). Catalysed by nucleoside-diphosphate kinase: FE374_06005.

Guanine ribonucleotide degradation, GMP => Urate (module M00959, partly present):
1) GMP => Guanosine. GMP + H2O <=> Guanosine + Orthophosphate (R01227, EC 3.1.3.5). Catalysed by 5'-nucleotidase: FE374_16960; 5'-nucleotidase: FE374_17245; 5'/3'-nucleotidase: FE374_16870.
2) Guanosine <=> Guanine. Guanosine + Orthophosphate <=> Guanine + alpha-D-Ribose 1-phosphate (R02147, EC 2.4.2.1). Catalysed by purine-nucleoside phosphorylase: FE374_04945, FE374_06315; purine-nucleoside phosphorylase: deoD; purine-nucleoside/S-methyl-5'-thioadenosine phosphorylase / adenosine deaminase: FE374_06610.
3) Guanine => Xanthine. Reaction R01676. No gene is listed for this step.
4) Xanthine => Urate. Reaction R02103 (FE374_12795, xdhB), as in step 7 of module M00958.

Further reactions:
  Adenine <=> AMP. AMP + Diphosphate <=> Adenine + 5-Phospho-alpha-D-ribose 1-diphosphate (R00190, EC 2.4.2.7). Catalysed by adenine phosphoribosyltransferase: FE374_08880.
  Hypoxanthine => IMP. IMP + Diphosphate <=> Hypoxanthine + 5-Phospho-alpha-D-ribose 1-diphosphate (R01132, EC 2.4.2.8). Catalysed by hypoxanthine phosphoribosyltransferase: hpt (FE374_16525).
  dGTP => Deoxyguanosine. dGTP + H2O <=> Deoxyguanosine + Triphosphate (R01856, EC 3.1.5.1). Catalysed by dGTPase: FE374_09280.
  dGMP => Deoxyguanosine. dGMP + H2O <=> Deoxyguanosine + Orthophosphate (R01968, EC 3.1.3.5). Catalysed by 5'-nucleotidase: FE374_16960; 5'-nucleotidase: FE374_17245; 5'/3'-nucleotidase: FE374_16870.
  Deoxyguanosine <=> Guanine. Deoxyguanosine + Orthophosphate <=> Guanine + 2-Deoxy-D-ribose 1-phosphate (R01969, EC 2.4.2.1). Catalysed by purine-nucleoside phosphorylase: FE374_04945, FE374_06315; purine-nucleoside phosphorylase: deoD.
  Guanine => GMP. GMP + Diphosphate <=> Guanine + 5-Phospho-alpha-D-ribose 1-diphosphate (R01229, EC 2.4.2.8). Catalysed by hypoxanthine phosphoribosyltransferase: hpt.
  dGMP <=> dGDP. ATP + dGMP <=> ADP + dGDP (R02090, EC 2.7.4.8). Catalysed by guanylate kinase: FE374_09925.
  Cytosine => Uracil. Cytosine + H2O <=> Uracil + Ammonia (R00974, EC 3.5.4.1). Catalysed by cytosine/creatinine deaminase: FE374_01315.
  Uracil => UMP. UMP + Diphosphate <=> Uracil + 5-Phospho-alpha-D-ribose 1-diphosphate (R00966, EC 2.4.2.9). Catalysed by uracil phosphoribosyltransferase: FE374_01735; pyrimidine operon attenuation protein / uracil phosphoribosyltransferase: pyrR (FE374_09965).
  UMP => Uridine. UMP + H2O <=> Uridine + Orthophosphate (R00963, EC 3.1.3.5). Catalysed by 5'-nucleotidase: FE374_16960; 5'-nucleotidase: FE374_17245; 5'/3'-nucleotidase: FE374_16870.
  Uridine => UMP. ATP + Uridine <=> ADP + UMP (R00964, EC 2.7.1.48). Catalysed by uridine kinase: FE374_00280.
  Uridine => UMP. GTP + Uridine <=> GDP + UMP (R00968, EC 2.7.1.48). Catalysed by uridine kinase: FE374_00280.
  Uridine => Uracil. Uridine + H2O <=> Uracil + D-Ribose (R01080, EC 3.2.2.3). Catalysed by inosine/uridine nucleosidase: FE374_07980.
  CMP => Cytidine. CMP + H2O <=> Cytidine + Orthophosphate (R00511, EC 3.1.3.5). Catalysed by 5'-nucleotidase: FE374_16960; 5'-nucleotidase: FE374_17245; 5'/3'-nucleotidase: FE374_16870.
  Cytidine => CMP. ATP + Cytidine <=> ADP + CMP (R00513, EC 2.7.1.48). Catalysed by uridine kinase: FE374_00280.
  CMP <=> CDP. ATP + CMP <=> ADP + CDP (R00512, EC 2.7.4.25). Catalysed by CMP/dCMP kinase: cmk (FE374_07805).
  Cytidine => CMP. GTP + Cytidine <=> GDP + CMP (R00517, EC 2.7.1.48). Catalysed by uridine kinase: FE374_00280.
  Cytidine => Uridine. Cytidine + H2O <=> Uridine + Ammonia (R01878, EC 3.5.4.5). Catalysed by cytidine deaminase: FE374_04905.
  dUMP => Deoxyuridine. dUMP + H2O <=> Deoxyuridine + Orthophosphate (R02102, EC 3.1.3.5). Catalysed by 5'-nucleotidase: FE374_16960; 5'-nucleotidase: FE374_17245; 5'/3'-nucleotidase: FE374_16870.
  Deoxyuridine => dUMP. ATP + Deoxyuridine <=> ADP + dUMP (R02099, EC 2.7.1.21). Catalysed by thymidine kinase: FE374_00765, FE374_08530.
  dCMP => Deoxycytidine. dCMP + H2O <=> Deoxycytidine + Orthophosphate (R01664, EC 3.1.3.5). Catalysed by 5'-nucleotidase: FE374_16960; 5'-nucleotidase: FE374_17245; 5'/3'-nucleotidase: FE374_16870.
  dCMP <=> dCDP. ATP + dCMP <=> ADP + dCDP (R01665, EC 2.7.4.25). Catalysed by CMP/dCMP kinase: cmk.
  Deoxycytidine => Deoxyuridine. Deoxycytidine + H2O <=> Deoxyuridine + Ammonia (R02485, EC 3.5.4.5). Catalysed by cytidine deaminase: FE374_04905.
  dCTP => dUTP. dCTP + H2O <=> dUTP + Ammonia (R02325, EC 3.5.4.13). Catalysed by dCTP deaminase: FE374_17700.
  dTMP => Thymidine. dTMP + H2O <=> Thymidine + Orthophosphate (R01569, EC 3.1.3.5). Catalysed by 5'-nucleotidase: FE374_16960; 5'-nucleotidase: FE374_17245; 5'/3'-nucleotidase: FE374_16870.
  Thymidine => dTMP. ATP + Thymidine <=> ADP + dTMP (R01567, EC 2.7.1.21). Catalysed by thymidine kinase: FE374_00765, FE374_08530.
  Thymidine <=> Thymine. Thymidine + Orthophosphate <=> Thymine + 2-Deoxy-D-ribose 1-phosphate (R01570, EC 2.4.2.4). Catalysed by thymidine phosphorylase: FE374_04910.
  dTTP => dTMP. dTTP + H2O <=> dTMP + Diphosphate (R11323, EC 3.6.1.-). Catalysed by nucleoside triphosphate pyrophosphatase: FE374_04730.
  Inosine => Hypoxanthine. Inosine + H2O <=> Hypoxanthine + D-Ribose (R01770, EC 3.2.2.2). Catalysed by inosine/uridine nucleosidase: FE374_07980.
  Adenosine <=> Adenine. Adenosine + Orthophosphate <=> Adenine + alpha-D-Ribose 1-phosphate (R01561, EC 2.4.2.1). Catalysed by purine-nucleoside phosphorylase: FE374_04945, FE374_06315; purine-nucleoside phosphorylase: deoD; purine-nucleoside/S-methyl-5'-thioadenosine phosphorylase / adenosine deaminase: FE374_06610.
  Xanthine => Xanthosine 5'-phosphate. Xanthosine 5'-phosphate + Diphosphate <=> Xanthine + 5-Phospho-alpha-D-ribose 1-diphosphate (R02142, EC 2.4.2.8). Catalysed by hypoxanthine phosphoribosyltransferase: hpt.
  Xanthosine 5'-phosphate => Xanthosine. Xanthosine 5'-phosphate + H2O <=> Xanthosine + Orthophosphate (R02719, EC 3.1.3.5). Catalysed by 5'-nucleotidase: FE374_16960; 5'-nucleotidase: FE374_17245; 5'/3'-nucleotidase: FE374_16870.
  Xanthosine <=> Xanthine. Xanthosine + Orthophosphate <=> Xanthine + alpha-D-Ribose 1-phosphate (R02297, EC 2.4.2.1). Catalysed by purine-nucleoside phosphorylase: FE374_04945, FE374_06315; purine-nucleoside phosphorylase: deoD.
  UTP => UMP. UTP + H2O <=> UMP + Diphosphate (R00662, EC 3.6.1.-). Catalysed by nucleoside triphosphate pyrophosphatase: FE374_04730.
  CTP => CMP. CTP + H2O <=> CMP + Diphosphate (R00515, EC 3.6.1.-). Catalysed by nucleoside triphosphate pyrophosphatase: FE374_04730.
  XTP => Xanthosine 5'-phosphate. XTP + H2O <=> Xanthosine 5'-phosphate + Diphosphate (R02720, EC 3.6.1.66). Catalysed by XTP/dITP diphosphohydrolase: rdgB (FE374_05470).
  dIDP <=> dITP. ATP + dIDP <=> ADP + dITP (R03530, EC 2.7.4.6). Catalysed by nucleoside-diphosphate kinase: FE374_06005.
  dITP => 2'-Deoxyinosine 5'-phosphate. dITP + H2O <=> 2'-Deoxyinosine 5'-phosphate + Diphosphate (R03531, EC 3.6.1.66). Catalysed by XTP/dITP diphosphohydrolase: rdgB.
  2'-Deoxyinosine 5'-phosphate => Deoxyinosine. 2'-Deoxyinosine 5'-phosphate + H2O <=> Deoxyinosine + Orthophosphate (R12958, EC 3.1.3.5). Catalysed by 5'-nucleotidase: FE374_16960; 5'-nucleotidase: FE374_17245; 5'/3'-nucleotidase: FE374_16870.
  Deoxyinosine <=> Hypoxanthine. Deoxyinosine + Orthophosphate <=> Hypoxanthine + 2-Deoxy-D-ribose 1-phosphate (R02748, EC 2.4.2.1). Catalysed by purine-nucleoside phosphorylase: FE374_04945, FE374_06315; purine-nucleoside phosphorylase: deoD.
  IDP <=> ITP. ATP + IDP <=> ADP + ITP (R00722, EC 2.7.4.6). Catalysed by nucleoside-diphosphate kinase: FE374_06005.
  dAMP <=> dADP. ATP + dAMP <=> ADP + dADP (R01547, EC 2.7.4.3). Catalysed by adenylate kinase: FE374_15740.
  dAMP => Deoxyadenosine. dAMP + H2O <=> Deoxyadenosine + Orthophosphate (R02088, EC 3.1.3.5). Catalysed by 5'-nucleotidase: FE374_16960; 5'-nucleotidase: FE374_17245; 5'/3'-nucleotidase: FE374_16870.
  Deoxyadenosine => Deoxyinosine. Deoxyadenosine + H2O <=> Deoxyinosine + Ammonia (R02556, EC 3.5.4.4). Catalysed by adenosine deaminase: FE374_12310, FE374_16040.
  Deoxyadenosine <=> Adenine. Deoxyadenosine + Orthophosphate <=> Adenine + 2-Deoxy-D-ribose 1-phosphate (R02557, EC 2.4.2.1). Catalysed by purine-nucleoside phosphorylase: FE374_04945, FE374_06315; purine-nucleoside phosphorylase: deoD.

Modules complete in this genome:
  Adenine ribonucleotide biosynthesis, IMP => ADP,ATP (M00049)
  Guanine ribonucleotide biosynthesis, IMP => GDP,GTP (M00050)
  Pyrimidine ribonucleotide biosynthesis, UMP => UDP/UTP,CDP/CTP (M00052)
  Deoxyribonucleotide biosynthesis, ADP/GDP/CDP/UDP => dATP/dGTP/dCTP/dUTP (M00053)
  Adenine ribonucleotide degradation, AMP => Urate (M00958)
